One subsystem of all_models_refined (auz107/DS_Lab), a genome-scale metabolic model of Escherichia coli W: 37 reactions and 28 genes.

1. HPA permease
   3 Hydroxyphenylacetic acid [periplasm] -> 3 Hydroxyphenylacetic acid [cytosol]
   Genes: ECW_m4707

2. HPA monooxygenase, EC 1.14.13.3, 1.14.14.9
   H+ + O2 + 3 Hydroxyphenylacetic acid + Nicotinamide adenine dinucleotide reduced -> H2O + 3 4 Dihydroxyphenylacetic acid + NAD+  (cytosol)
   Genes: ECW_m4704 and ECW_m4705

3. HPC 2 3 dioxygenase
   O2 + 3 4 Dihydroxyphenylacetic acid -> 5 Carboxymethyl 2 hydroxymuconic semialdehyde  (cytosol)
   Genes: ECW_m4711

4. CHMS dehydrogenase
   H2O + 5 Carboxymethyl 2 hydroxymuconic semialdehyde + NAD+ -> 5 Carboxymethyl 2 hydroxymuconiC ACID + H+ + Nicotinamide adenine dinucleotide reduced  (cytosol)
   Genes: ECW_m4712

5. CHM isomerase
   5 Carboxymethyl 2 hydroxymuconiC ACID <-> 5 oxo pent 3 ene 1 2 5 tricarboxylic acid  (cytosol)
   Genes: ECW_m4710

6. OPET decarboxylase
   5 oxo pent 3 ene 1 2 5 tricarboxylic acid -> 2 hydroxy hepta 2 4 diene 1 7 dioic acid + CO2  (cytosol)
   Genes: ECW_m4713

7. OPET isomerase
   2 hydroxy hepta 2 4 diene 1 7 dioic acid <-> 2 oxo hept 3 ene 1 7 dioic acid  (cytosol)
   Genes: ECW_m4713

8. hydratase, EC 4.2.1.-
   H2O + 2 oxo hept 3 ene 1 7 dioic acid -> 2 4 dihydroxy hept 2 ene 1 7 dioic acid  (cytosol)
   Genes: ECW_m4709

9. HHED aldolase
   2 4 dihydroxy hept 2 ene 1 7 dioic acid -> Succinic semialdehyde + Pyruvate  (cytosol)
   Genes: ECW_m4708

10. hydratase
   H2O + 2 hydroxy hepta 2 4 diene 1 7 dioic acid -> 2 4 dihydroxy hept 2 ene 1 7 dioic acid  (cytosol)
   Genes: ECW_m4709

11. HPA permease
   4 Hydroxyphenylacetic acid [periplasm] -> 4 Hydroxyphenylacetic acid [cytosol]
   Genes: ECW_m4707

12. HPA monooxygenase
   H+ + O2 + 4 Hydroxyphenylacetic acid + Nicotinamide adenine dinucleotide reduced -> H2O + 3 4 Dihydroxyphenylacetic acid + NAD+  (cytosol)
   Genes: ECW_m4704 and ECW_m4705

13. Phenylacetic acid transport via outer membrane porin
   Phenylacetic acid [extracellular space] <-> Phenylacetic acid [periplasm]
   Genes: ECW_m0355 or ECW_m1039 or ECW_m1509 or ECW_m2416

14. Phenylacetic acid transport
   Phenylacetic acid [periplasm] -> Phenylacetic acid [cytosol]

15. phenylacetate CoA ligase, EC 6.2.1.30
   CoA + Phenylacetic acid + ATP -> Phenylacetyl CoA + AMP + Diphosphate  (cytosol)
   Genes: ECW_m1532

16. Phenylacetyl CoA oxygenase/reductase
   Phenylacetyl CoA + O2 + H2 -> 1 2 Dihydroxy 1 2 dihydrophenylacetyl CoA  (cytosol)
   Genes: (ECW_m1522 and ECW_m1523 and ECW_m1524 and ECW_m1525 and ECW_m1526) or (ECW_m1522 and ECW_m1523 and ECW_m1524 and ECW_m1525)

17. 1 2 Dihydroxy 1 2 dihydrophenylacetyl CoA Hydratase/Isomerase/Ketothiolase complex
   2 H2O + CoA + 1 2 Dihydroxy 1 2 dihydrophenylacetyl CoA -> H+ + 3S 3 Hydroxyadipyl CoA + Acetyl CoA + H2  (cytosol)
   Genes: ECW_m1521 and ECW_m1528 and ECW_m1531

18. 3 hydroxyadipyl CoA dehydrogenase
   3S 3 Hydroxyadipyl CoA -> 3 Oxoadipyl CoA + H2  (cytosol)
   Genes: ECW_m1527 and ECW_m1529

19. Phenylacetyl CoA oxygenase/reductase
   Phenylacetyl CoA + O2 + H2 -> 2 3 Dihydroxy 2 3 dihydrophenylacetyl CoA  (cytosol)
   Genes: (ECW_m1522 and ECW_m1523 and ECW_m1524 and ECW_m1525 and ECW_m1526) or (ECW_m1522 and ECW_m1523 and ECW_m1524 and ECW_m1525)

20. dihydrophenylacetyl CoA Hydratase
   2 3 Dihydroxy 2 3 dihydrophenylacetyl CoA -> H2O + 3 Hydroxyphenylacetyl CoA  (cytosol)

21. Phenylacetyl CoA thioesterase, EC 3.1.2, 3.1.2.20, 3.1.2.23
   H2O + 3 Hydroxyphenylacetyl CoA -> 3 Hydroxyphenylacetic acid + CoA  (cytosol)
   Genes: ECW_m1530

22. 3 oxoadipyl CoA thiolase, EC 2.3.1.16, 2.3.1.174
   3 Oxoadipyl CoA + CoA -> Acetyl CoA + Succinyl CoA  (cytosol)
   Genes: ECW_m1531

23. dihydrophenylacetyl CoA Hydratase
   1 2 Dihydroxy 1 2 dihydrophenylacetyl CoA -> H2O + 2 Hydroxyphenylacetyl CoA  (cytosol)

24. Phenylacetyl CoA thioesterase
   H2O + 2 Hydroxyphenylacetyl CoA -> 2 hydroxyphenylacetate + CoA  (cytosol)
   Genes: ECW_m1530

25. Phenylacetyl CoA thioesterase, EC 3.1.2, 3.1.2.-, 3.1.2.20
   H2O + Phenylacetyl CoA -> CoA + Phenylacetic acid  (cytosol)
   Genes: ECW_m1530

26. Phenylacetyl CoA thioesterase
   H2O + 3 4 Dihydroxyphenylacetyl CoA -> 3 4 Dihydroxyphenylacetaldehyde + CoA  (cytosol)
   Genes: ECW_m1530

27. aldehyde dehydrogenase 3 4 dihydroxyphenylacetaldehyde NAD, EC 1.2.1.29, 1.2.1.3, 1.2.1.5
   H2O + 3 4 Dihydroxyphenylacetaldehyde + NAD+ -> 2 H+ + Nicotinamide adenine dinucleotide reduced + 3 4 Dihydroxyphenylacetic acid  (cytosol)
   Genes: ECW_m1519

28. Phenylacetyl CoA thioesterase, EC 3.1.2, 3.1.2.20
   4 Hydroxyphenylacetyl CoA + H2O -> 4 Hydroxyphenylacetic acid + CoA  (cytosol)
   Genes: ECW_m1530

29. Phenylacetyl CoA thioesterase
   H2O + 3 5 Dihydroxyphenylacetyl CoA -> 3 5 Dihydroxyphenylacetic acid + CoA  (cytosol)
   Genes: ECW_m1530

30. 3 Nitrotyramine transport via diffusion extracellular to periplasm
   3 Nitrotyramine [extracellular space] <-> 3 Nitrotyramine [periplasm]

31. 3 Nitrotyramine oxygen oxidoreductase deaminating flavin containing periplasm
   H2O + O2 + 3 Nitrotyramine -> Hydrogen peroxide + Ammonium + 4 Hydroxy 3 Nitro Phenylacetaldehyde  (periplasm)
   Genes: ECW_m1520

32. 4 hydroxy 3 nitrophenylacetaldehyde reversible transport via proton symport periplasm
   4 Hydroxy 3 Nitro Phenylacetaldehyde [periplasm] -> 4 Hydroxy 3 Nitro Phenylacetaldehyde [cytosol]

33. aldehyde dehydrogenase 4 hydroxy 3 nitrophenylacetaldehyde NAD
   H2O + 4 Hydroxy 3 Nitro Phenylacetaldehyde + NAD+ -> 4 Hydroxy 3 Nitro Phenylacetic acid + 2 H+ + Nicotinamide adenine dinucleotide reduced  (cytosol)
   Genes: ECW_m1519

34. 4 hydroxy 3 nitrophenylacetate amidase
   4 Hydroxy 3 Nitro Phenylacetic acid + H2O -> Ammonium + 4 Hydroxyphenylacetic acid  (cytosol)
   Genes: ECW_m4700

35. 4 hydroxyphenylacetaldehyde transport
   4 Hydroxyphenylacetaldehyde [periplasm] -> 4 Hydroxyphenylacetaldehyde [cytosol]

36. aldehyde dehydrogenase 4 hydroxyphenylacetaldehyde NAD, EC 1.2.1.53
   H2O + 4 Hydroxyphenylacetaldehyde + NAD+ -> 2 H+ + 4 Hydroxyphenylacetic acid + Nicotinamide adenine dinucleotide reduced  (cytosol)
   Genes: ECW_m1519

37. 3 4 dihydroxyphenylacetaldehyde transport
   3 4 Dihydroxyphenylacetaldehyde [periplasm] -> 3 4 Dihydroxyphenylacetaldehyde [cytosol]

Genes: ECW_m4707, ECW_m4704, ECW_m4705, ECW_m4711, ECW_m4712, ECW_m4710, ECW_m4713, ECW_m4709, ECW_m4708, ECW_m0355, ECW_m1039, ECW_m1509, ECW_m2416, ECW_m1532, ECW_m1522, ECW_m1523, ECW_m1524, ECW_m1525, ECW_m1526, ECW_m1521, ECW_m1528, ECW_m1531, ECW_m1527, ECW_m1529, ECW_m1530, ECW_m1520, ECW_m1519, ECW_m4700

Subsystem: Aromatic Acid Breakdown